One subsystem of E_coli_KTE31_388739.3_gf_def (MGXlab/DNNGIOR), a genome-scale metabolic model of an organism or community that the file does not name: 9 reactions.
The model file names no subsystems; reactions are grouped by the subsystem or pathway that their identifiers have in BiGG, VMH, KEGG or MetaCyc, so a group may be only a fragment of its pathway.

reaction | equation | compartment | EC | gene rule | PMID
(S)-Malate hydro-lyase | L-Malate ⇌ Fumarate + H2O | cytosol | 4.2.1.2 | - | -
2-oxoglutarate:ferredoxin oxidoreductase (decarboxylating) | CoA + 2-Oxoglutarate + 2 Oxidizedferredoxin → CO2 + H+ + Succinyl-CoA + 2 Reducedferredoxin | cytosol | 1.2.7.3 | - | -
succinyl-CoA:enzyme N6-(dihydrolipoyl)lysine S-succinyltransferase | Succinyl-CoA + Dihydrolipoamide ⇌ S-Succinyldihydrolipoamide + CoA | cytosol | 2.3.1.61 | - | -
3-Carboxy-1-hydroxypropyl-ThPP:lipoamde | 3-Carboxy-1-hydroxypropyl-ThPP + Lipoamide ⇌ S-Succinyldihydrolipoamide + TPP | cytosol | 1.2.4.2 | - | -
Pyruvate:carbon-dioxide ligase (ADP-forming) | ATP + Pyruvate + H2CO3 → ADP + Phosphate + Oxaloacetate + H+ | cytosol | 6.4.1.1 | - | -
(S)-malate:NAD+ oxidoreductase | L-Malate + NAD ⇌ NADH + Oxaloacetate + H+ | cytosol | 1.1.1.299, 1.1.1.37 | - | -
Succinate:CoA ligase (ADP-forming) | ATP + CoA + Succinate → ADP + Phosphate + Succinyl-CoA | cytosol | 6.2.1.5 | - | -
isocitrate hydro-lyase | Isocitrate ⇌ cis-Aconitate + H2O | cytosol | 4.2.1.3 | - | -
citrate hydro-lyase | Citrate ⇌ H2O + cis-Aconitate | cytosol | 4.2.1.3, 4.2.1.4 | - | -

Subsystem: Citrate cycle (TCA cycle)